AGORA2 Lactobacillus rhamnosus ATCC 21052: CoA synthesis
Organism: Lactobacillus rhamnosus ATCC 21052
9 reactions and 9 genes.
Reactions are grouped by the subsystem they have in other AGORA2 strains.

1. 2 dehydropantoate formaldehyde lyase 3 methyl 2 oxobutanoate forming (2DHPL)
   2-Dehydropantoate ⇌ 3-methyl-2-oxobutanoate + formaldehyde  (cytoplasm)
   Genes: HMPREF0541_RS07255

2. acyl-carrier protein synthase (ACPS1), EC 2.7.8.7
   apoprotein + CoA → acyl carrier protein + H+ + adenosine 3,5-bismonophosphate(4-)  (cytoplasm)
   Genes: HMPREF0541_RS09060 or WP_005709722.1 or HMPREF0541_RS12545

3. Pantothenate Kinase (PNTK), EC 2.7.1.33
   ATP + (R)-Pantothenate → D-4-Phosphopantothenate + ADP + H+  (cytoplasm)
   Genes: 1002365.5.2261_7.peg

4. Phosphopantothenate-Cysteine Ligase (PPNCL3), EC 6.3.2.-, 6.3.2.5
   D-4-Phosphopantothenate + ATP + L-cysteine → N-((R)-4-Phosphopantothenoyl)-L-cysteine + AMP + H+ + Diphosphate  (cytoplasm)
   Genes: HMPREF0541_RS06645

5. Phosphopantothenoylcysteine Decarboxylase (PPCDC), EC 4.1.1.36
   N-((R)-4-Phosphopantothenoyl)-L-cysteine + H+ → CO2 + Pantetheine 4-phosphate  (cytoplasm)
   Genes: 1002365.5.1396.peg

6. Phosphopantetheine Adenylyltransferase (Ec 2.7.7.3) (PTPAT)
   ATP + H+ + Pantetheine 4-phosphate → Dephospho-CoA + Diphosphate  (cytoplasm)
   Genes: 1002365.5.377_15.peg

7. Dephospho Coenzyme A Kinase (DPCOAK), EC 2.7.1.24
   ATP + Dephospho-CoA → ADP + CoA + H+  (cytoplasm)
   Genes: 1002365.5.1315_12.peg

8. ATP:Pantothenate 4-Phosphotransferase (r0578), EC 2.7.1.33
   ATP + pantetheine ⇌ ADP + H+ + Pantetheine 4-phosphate  (cytoplasm)
   Genes: 1002365.5.2261_7.peg

9. (R)-4-Phosphopantothenate:L-Cysteine Ligase Ec:6.3.2.5 (r0671)
   D-4-Phosphopantothenate + CTP + L-cysteine → N-((R)-4-Phosphopantothenoyl)-L-cysteine + CMP + H+ + Diphosphate  (cytoplasm)
   Genes: 1002365.5.1396.peg